Xylan Metabolism in Paraprevotella xylaniphila YIT 11841
Subsystem of EMBL GEMs Paraprevotella xylaniphila YIT 11841, a genome-scale metabolic model of Paraprevotella xylaniphila YIT 11841. It holds 6 reactions and 3 genes.
The model file names no subsystems; reactions are grouped by the subsystem or pathway that their identifiers have in BiGG, VMH, KEGG or MetaCyc, so a group may be only a fragment of its pathway.

1. Alpha-glucuronidase, de-branching xylan (GLCURS1)
   H2O + Xylan (4 backbone units, 1 glcur side chain) ⇌ D-Glucuronate + Xylotetraose  (cytosol)
   Genes: WP_008626257.1

2. Exo-xylosidase (XYLOS1)
   3 H2O + Xylotetraose ⇌ 4 D-Xylose  (cytosol)
   Genes: WP_008626949.1

3. Exo-xylosidase (XYLOS2)
   2 H2O + Xylotriose ⇌ 3 D-Xylose  (cytosol)
   Genes: WP_008626949.1

4. Exo-xylosidase (XYLOS3)
   H2O + Xylobiose ⇌ 2 D-Xylose  (cytosol)
   Genes: WP_008626949.1

5. Xylanase (endo-acting) (extracellular) (XYL2e)
   H2O + Xylan (12 backbone units, 3 glcur side chain) → Xylan (4 backbone units, 1 glcur side chain) + Xylan (8 backbone units, 2 glcur side chain)  (extracellular space)
   Genes: WP_008626249.1

6. Xylanase (endo-acting) (extracellular) (XYLe)
   H2O + Xylan (8 backbone units, 2 glcur side chain) → 2 Xylan (4 backbone units, 1 glcur side chain)  (extracellular space)
   Genes: WP_008626249.1